allWorkspace (diCenzo-GC/Tn-Core), a genome-scale metabolic model of an organism or community that the file does not name: subsystems with one or two reactions
The model file names no subsystems; reactions are grouped by the subsystem or pathway that their identifiers have in BiGG, VMH, KEGG or MetaCyc, so a group may be only a fragment of its pathway.

Fatty Acid Degradation
- (S)-3-Hydroxybutyryl-CoA <=> (R)-3-Hydroxybutanoyl-CoA in the cytosol. (S)-3-Hydroxybutanoyl-CoA 3-epimerase (EC 5.1.2.3), encoded by smc02227. PROTEIN_ASSOCIATION:fadB;KEGG_RID:R03276;PROTEIN_CLASS:5.1.2.3
- 2 Acetyl-CoA <=> CoA + Acetoacetyl-CoA in the cytosol. Acetyl-CoA:acetyl-CoA C-acetyltransferase (EC 2.3.1.9), encoded by smc03879. PROTEIN_ASSOCIATION:((smc00262 or fadA or smc00966) or (pcaF or fadA or smc00966 or sma1450 or phbA));KEGG_RID:R00238;PROTEIN_CLASS:2.3.1.16

Thiamine metabolism
- H+ + Glyceraldehyde3-phosphate + Pyruvate => CO2 + 1-deoxy-D-xylulose5-phosphate in the cytosol. 1-Deoxy-D-xylulose-5-phosphate pyruvate-lyase (carboxylating) (EC 2.2.1.7), encoded by smc00972. PROTEIN_ASSOCIATION:dxs;KEGG_RID:R05636;PROTEIN_CLASS:2.2.1.7
- ATP + Thiamin <=> AMP + TPP in the cytosol. ATP:thiamin pyrophosphotransferase (EC 2.7.6.2), encoded by smc03867. PROTEIN_ASSOCIATION:smc03867;KEGG_RID:R00619;PROTEIN_CLASS:2.7.6.2

pentose phosphate pathway (oxidative branch) I
- NADP + D-glucose-6-phosphate <=> H+ + NADPH + 6-phospho-D-glucono-1-5-lactone in the cytosol. D-Glucose-6-phosphate:NADP+ 1-oxoreductase (EC 1.1.1.363, 1.1.1.49), encoded by smc03070. PROTEIN_ASSOCIATION:zwf;KEGG_RID:R00835;PROTEIN_CLASS:1.1.1.49

superpathway of chorismate metabolism
- H2O + GTP => H+ + Formate + 7,8-Dihydroneopterin 3'-triphosphate in the cytosol. GTP 7,8-8,9-dihydrolase (EC 3.5.4.16), encoded by smc01005. PROTEIN_ASSOCIATION:folE;KEGG_RID:R00424;PROTEIN_CLASS:3.5.4.16

D-Alanine metabolism
- L-Alanine <=> D-Alanine in the cytosol. L-Alanine racemase (EC 5.1.1.1), encoded by smc00557. PROTEIN_ASSOCIATION:alr;KEGG_RID:R00401;PROTEIN_CLASS:5.1.1.1
- ATP + 2 D-Alanine => H+ + ADP + Phosphate + Ala-Ala in the cytosol. D-AlanineD-Alanine ligase (ADP-forming) (EC 6.3.2.4), encoded by smc01871. PROTEIN_ASSOCIATION:ddl;KEGG_RID:R01150;PROTEIN_CLASS:6.3.2.4

Glycerophospholipid metabolism
- Glycerol-3-phosphate + FAD <=> Glycerone-phosphate + FADH2 in the cytosol. sn-Glycerol-3-phosphate:(acceptor) 2-oxidoreductase (EC 1.1.5.3, 1.1.99.5), encoded by smc02520. PROTEIN_ASSOCIATION:glpD;KEGG_RID:R00848;PROTEIN_CLASS:1.1.99.5
- NAD + Glycerol-3-phosphate <=> H+ + NADH + Glycerone-phosphate in the cytosol. sn-Glycerol-3-phosphate:NAD+ 2-oxidoreductase (EC 1.1.1.8, 1.1.1.94), encoded by smc03229. PROTEIN_ASSOCIATION:gpsA;KEGG_RID:R00842;PROTEIN_CLASS:1.1.1.8

Glycerolipid metabolism
- NAD + Glycerol <=> H+ + NADH + D-Glyceraldehyde in the cytosol. Glycerol:NAD+ oxidoreductase (EC 1.1.1.-, 1.1.1.1, 1.1.1.21), encoded by smc04270. PROTEIN_ASSOCIATION:(smc00105 or smc00680 or smc01816 or smc03929 or adhA1 or smc04270 or sma0263 or smc01582);KEGG_RID:R01036;PROTEIN_CLASS:1.1.1.1
- H2O + NAD + D-Glyceraldehyde => 2 H+ + NADH + Glycerate in the cytosol. D-Glyceraldehyde:NAD+ oxidoreductase (EC 1.2.1.3), encoded by sma0220. PROTEIN_ASSOCIATION:(sma0796 or sma0220);KEGG_RID:R01752;PROTEIN_CLASS:1.2.1.3

superpathway of (Kdo)2-lipid A biosynthesis
- D-Arabinose5-phosphate <=> D-Ribulose5-phosphate in the cytosol. D-Arabinose-5-phosphate ketol-isomerase (EC 5.3.1.13), encoded by smb20830. PROTEIN_ASSOCIATION:(kpsF3 or kpsF2);KEGG_RID:R01530;PROTEIN_CLASS:5.3.1.13

superpathway of phospholipid biosynthesis I (bacteria)
- Glycerol-3-phosphate + strcoa => CoA + 1-octadecanoyl-sn-glycerol 3-phosphate in the cytosol. stearoyl-glycerol-3-phosphate O-acyltransferase (EC 2.3.1.15), encoded by smc01362 and smc01784. PROTEIN_ASSOCIATION:(smc01362 and plsX);PROTEIN_CLASS:2.3.1.15

Carbon fixation in photosynthetic organisms
- Glyceraldehyde3-phosphate + D-fructose-6-phosphate <=> D-Xylulose5-phosphate + D-Erythrose4-phosphate in the cytosol. D-Fructose 6-phosphate:D-glyceraldehyde-3-phosphate glycolaldehyde (EC 2.2.1.1), encoded by smc03978. PROTEIN_ASSOCIATION:((tkt2 or cbbT or tkt1) or smc00269 or smc00270);KEGG_RID:R01830;PROTEIN_CLASS:2.2.1.1

ATP biosynthesis
- ADP [cytosol] + Phosphate [cytosol] + 4 H+ [extracellular space] <=> 3 H+ [cytosol] + ATP [cytosol] + H2O [cytosol]. ATP synthase (four protons for one ATP) (EC 3.6.3.14, 7.1.2.2), encoded by smc00870 and smc02498 and (smc00868 or smc00869) and smc00872 and smc02501 and smc02500 and smc02499 and smc00871 and smc02502. PROTEIN_ASSOCIATION:(atpE and atpH and (atpF or atpF2) and atpI and atpD and atpG and atpA and atpB and atpC);PROTEIN_CLASS:3.6.3.14

long-chain fatty acid activation
- H+ + ATP + CoA + ocdca => PPi + AMP + strcoa in the cytosol. fatty-acid--CoA ligase (octadecanoate) (EC 6.2.1.3), encoded by smc00261. PROTEIN_ASSOCIATION:(smc00592 or fadD or smc00965 or smc00261);PROTEIN_CLASS:6.2.1.3
- H+ + ATP + CoA + Myristic acid => PPi + AMP + Myristoyl-CoA in the cytosol. fatty-acid--CoA ligase (tetradecanoate) (EC 6.2.1.3), encoded by smc00261. PROTEIN_ASSOCIATION:(smc00592 or fadD or smc00965 or smc00261);PROTEIN_CLASS:6.2.1.3

Butirosin and neomycin biosynthesis
- H+ + NADPH + FMN => NADP + FMNH2 in the cytosol. FMNH2:NADP+ oxidoreductase (EC 1.5.1.-, 1.5.1.29, 1.5.1.38), encoded by smb20573. PROTEIN_ASSOCIATION:smb20573;KEGG_RID:R05706;PROTEIN_CLASS:1.5.1.29
- H+ + NADH + FMN => NAD + FMNH2 in the cytosol. FMNH2:NAD+ oxidoreductase (EC 1.5.1.-, 1.5.1.29, 1.5.1.39), encoded by smb20573. PROTEIN_ASSOCIATION:smb20573;KEGG_RID:R05705;PROTEIN_CLASS:1.5.1.29

Nitrogen metabolism
- H+ + H2CO3 <=> CO2 + H2O in the cytosol. Carbonic acid hydro-lyase (EC 4.2.1.1), encoded by smc04083. PROTEIN_ASSOCIATION:(cynT or cah);KEGG_RID:R00132;PROTEIN_CLASS:4.2.1.1

L-lysine biosynthesis I
- L-Aspartate4-semialdehyde + Pyruvate => H+ + 2 H2O + Dihydrodipicolinate in the cytosol. L-Aspartate-4-semialdehyde hydro-lyase (adding pyruvate and (EC 4.2.1.52), encoded by smc02404. PROTEIN_ASSOCIATION:(sma0707 or dapA or dapA2 or dapA3 or smc03259);KEGG_RID:R02292;PROTEIN_CLASS:4.2.1.52

Biotin metabolism
- PPi + Biotinyl-5-AMP <=> H+ + ATP + BIOT in the cytosol. Biotin:CoA ligase (AMP-forming) (EC 6.2.1.11, 6.3.4.10, 6.3.4.11), encoded by smc01928. PROTEIN_ASSOCIATION:birA;KEGG_RID:R01074;PROTEIN_CLASS:6.3.4.10
- Biotinyl-5-AMP => AMP + Holo-[carboxylase] in the cytosol. Biotinyl-5'-AMP:apo-[carboxylase] ligase (AMP-forming) (EC 6.3.4.10, 6.3.4.11, 6.3.4.15), encoded by smc01928. PROTEIN_ASSOCIATION:birA;KEGG_RID:R05145;PROTEIN_CLASS:6.3.4.15

superpathway of histidine, purine, and pyrimidine biosynthesis
- Ubiquinone-8 + S-Dihydroorotate => Ubiquinol-8 + Orotate in the cytosol. dihydoorotic acid dehydrogenase (quinone8) (EC 1.3.3.1, 1.3.5.2), encoded by smc02245. PROTEIN_ASSOCIATION:pyrD;PROTEIN_CLASS:1.3.3.1

Benzoate degradation
- NADP + (S)-3-Hydroxybutyryl-CoA <=> H+ + NADPH + Acetoacetyl-CoA in the cytosol. (S)-3-Hydroxybutanoyl-CoA:NADP+ oxidoreductase (EC 1.1.1.157), encoded by smc00727. PROTEIN_ASSOCIATION:hbdA;KEGG_RID:R01976;PROTEIN_CLASS:1.1.1.157

Sulfur metabolism
- 3 H2O + 3 NADP + H2S <=> 4 H+ + Sulfite + 3 NADPH in the cytosol. hydrogen-sulfide:NADP+ oxidoreductase (EC 1.8.1.2, 1.8.2.2), encoded by smc02124 and unknown gene. PROTEIN_ASSOCIATION:(smc02124 and Unknown);KEGG_RID:R00858;PROTEIN_CLASS:1.8.1.2
- H2O + Sulfite + O2 <=> H+ + H2O2 + Sulfate in the cytosol. Sulfite:oxygen oxidoreductase (EC 1.8.3.1), encoded by smc04049. PROTEIN_ASSOCIATION:smc04049;PROTEIN_CLASS:1.8.3.1

Galactose metabolism
- UDP-glucose <=> UDP-galactose in the cytosol. UDPglucose 4-epimerase (EC 5.1.3.2), encoded by smb20942. PROTEIN_ASSOCIATION:(exoB or galE or sma0715 or smc01324 or smc04145 or smc00430 or smb20459 or smb21060 or smb21228 or sqdC);KEGG_RID:R00291;PROTEIN_CLASS:5.1.3.2

Pentose and glucuronate interconversions
- Glucose-1-phosphate + UTP <=> PPi + UDP-glucose in the cytosol. UTP:alpha-D-glucose-1-phosphate uridylyltransferase (EC 2.7.7.9), encoded by smc04023. PROTEIN_ASSOCIATION:(exoN2 or exoN);KEGG_RID:R00289;PROTEIN_CLASS:2.7.7.9

Phenylalanine metabolism
- L-Phenylalanine + 2-Oxoglutarate <=> L-Glutamate + Phenylpyruvate in the cytosol. L-Phenylalanine:2-oxoglutarate aminotransferase (EC 2.6.1.1, 2.6.1.5, 2.6.1.57), encoded by smc03885 and (sma0387). PROTEIN_ASSOCIATION:(hisC2 and (smc02393 or hisC1 or hisC3));KEGG_RID:R00694;PROTEIN_CLASS:2.6.1.58

Carbon fixation pathways in prokaryotes
- Fumarate + FADH2 <=> Succinate + FAD in the cytosol. Succinate:(acceptor) oxidoreductase (EC 1.3.99.1), encoded by smc02466 and smc02465 and smc02464 and smc02463. PROTEIN_ASSOCIATION:(sdhB and sdhA and sdhD and sdhC);KEGG_RID:R00408;PROTEIN_CLASS:1.3.99.1

(aminomethyl)phosphonate degradation
- H2O + PPi => 2 H+ + 2 Phosphate in the cytosol. Pyrophosphate phosphohydrolase (EC 3.6.1.1), encoded by smc03239. PROTEIN_ASSOCIATION:ppa;KEGG_RID:R00004;PROTEIN_CLASS:3.6.1.1

Lipid A-core biosynthesis (E. coli K-12)
- kdo2-lipid a + ADP-L-glycero-D-manno-heptose => ADP + heptosyl-kdo2-lipidA in the cytosol. heptosyltransferase I (LPS core synthesis) (EC 2.4.-.-), encoded by unknown gene. PROTEIN_ASSOCIATION:Unknown;PROTEIN_CLASS:2.4.1.-
- ADP-L-glycero-D-manno-heptose + heptosyl-kdo2-lipidA => ADP + heptosyl-heptosyl-kdo2-lipidA in the cytosol. heptosyltransferase II (LPS core synthesis) (EC 2.-.-.-), encoded by unknown gene. PROTEIN_ASSOCIATION:Unknown;PROTEIN_CLASS:2.4.1.-

Vitamin B6 metabolism
- Glyceraldehyde3-phosphate + L-Glutamine + D-Ribulose5-phosphate => 2 H+ + 3 H2O + Phosphate + Pyridoxal phosphate + L-Glutamate in the cytosol. rxn05144, encoded by smc01407. PROTEIN_ASSOCIATION:PdxJ

succinoglycan biosynthesis
- Undecaprenylphosphate + UDP-galactose <=> UMP + alpha-D-Galactosyl-diphosphoundecaprenol in the cytosol. UDP galactose:undecaprenyl-phosphate galactose phosphotransferase (EC 2.7.8.6), encoded by smb20946. PROTEIN_ASSOCIATION:exoY;PROTEIN_CLASS:2.7.8.6